One subsystem of metaCycRxns (SysBioChalmers/RAVEN), a genome-scale metabolic model of an organism or community that the file does not name: 7 reactions.

1. L-Arginine amidinohydrolase, EC 3.5.3.1
   L-Arginine + H2O ⇌ Ornithine + Urea

2. RXN-12667, EC 2.3.1.57
   Acetyl-CoA + Ornithine → CoA + N5-acetyl-L-ornithine + H+
   Evidence: PMID 21917546

3. Ornithine--oxo-glutarate aminotransferase, EC 2.6.1.13
   2-Oxoglutarate + Ornithine ⇌ L-Glutamate + L-Glutamate5-semialdehyde

4. ATP:L-glutamate 5-phosphotransferase, EC 2.7.2.11
   ATP + L-Glutamate → ADP + L-Glutamyl 5-phosphate

5. L-Glutamate-5-semialdehyde:NADP+ 5-oxidoreductase (phosphorylationg), EC 1.2.1.41
   L-Glutamyl 5-phosphate + NADPH + H+ → L-Glutamate5-semialdehyde + NADP + Phosphate

6. L-glutamate 5-semialdehyde dehydratase (spontaneous)
   1-Pyrroline-5-carboxylate + H+ + H2O ⇌ L-Glutamate5-semialdehyde

7. RXN-14903, EC 1.5.5.2
   ETR-Quinones + L-Proline → ETR-Quinols + 1-Pyrroline-5-carboxylate + H+

Subsystem: L-Ndelta-acetylornithine biosynthesis